Alternate Carbon Metabolism in Corynebacterium glutamicum ATCC 13032
Subsystem of iCW773 (xueliang20/MPECMM), a genome-scale metabolic model of Corynebacterium glutamicum ATCC 13032. It holds 73 reactions and 73 genes.

1. alcohol dehydrogenase (glycerol), EC 1.1.1.1
   H+ + NADH + D-Glyceraldehyde <=> NAD+ + Glycerol  (cytosol)
   Genes: cg0400 or cg1423 or cg2714

2. glycerol kinase, EC 2.7.1.30
   ATP + Glycerol => H+ + ADP + Glycerol 3-phosphate  (cytosol)
   Genes: cg3198

3. glycerol-3-phosphatase, EC 3.1.3.2, 3.1.3.21
   H2O + Glycerol 3-phosphate => Phosphate + Glycerol  (cytosol)
   Genes: cg1700

4. glycerol-3-phosphate dehydrogenase (NADP), EC 1.1.1.94
   NADP+ + Glycerol 3-phosphate <=> H+ + NADPH + Dihydroxyacetone phosphate  (cytosol)
   Genes: cg1492

5. APG
   Glycerol 3-phosphate + CDPdiacylglycerol <=> CMP + apg  (cytosol)

6. betaine-aldehyde dehydrogenase, EC 1.2.1.8
   H2O + NAD+ + Betaine aldehyde => 2 H+ + NADH + Glycine betaine  (cytosol)
   Genes: cg0637

7. betaine-aldehyde dehydrogenase, EC 1.2.1.8
   H2O + NADP+ + Betaine aldehyde => 2 H+ + NADPH + Glycine betaine  (cytosol)
   Genes: cg0637

8. (S,S)-2,3-butanediol dehydrogenase, EC 1.1.1.6
   H+ + NADH + Dihydroxyacetone => NAD+ + Glycerol  (cytosol)
   Genes: cg2958

9. dihydroxyacetone phosphate phosphatase2
   ATP + Dihydroxyacetone => ADP + Dihydroxyacetone phosphate  (cytosol)

10. HCO3 equilibration reaction, EC 4.2.1.1
   H2O + CO2 <=> Bicarbonate + H+  (cytosol)
   Genes: cg2954

11. Propanoyl-CoA:carbon-dioxide ligase (ADP-forming), EC 6.4.1.3
   ATP + Bicarbonate + Propanoyl-CoA <=> H+ + ADP + Phosphate + (S)-Methylmalonyl-CoA  (cytosol)
   Genes: cg0811

12. deoxyribose-phosphate aldolase, EC 4.1.2.4
   2-Deoxy-D-ribose 5-phosphate => Acetaldehyde + Glyceraldehyde 3-phosphate  (cytosol)
   Genes: cg0458

13. aldehyde dehydrogenase (acetaldehyde, NAD), EC 1.2.1.3
   H2O + NAD+ + Acetaldehyde => 2 H+ + NADH + Acetate  (cytosol)
   Genes: cg2953

14. ACHMSC
   L-Cysteine + O-Acetyl-L-homoserine <=> H+ + Acetate + L-Cystathionine  (cytosol)

15. UDPglucose 4-epimerase, EC 5.1.3.2
   UDPglucose <=> UDPgalactose  (cytosol)
   Genes: cg2104

16. UDPgalactose pyrophosphohydrolase, EC 3.6.1.45
   H2O + UDPgalactose => 2 H+ + UMP + alpha-D-Galactose 1-phosphate  (cytosol)

17. hydroxypyruvate isomerase, EC 5.3.1.22
   Hydroxypyruvate <=> 2-Hydroxy-3-oxopropanoate  (cytosol)
   Genes: cg2312 and cg2716

18. gluconokinase, EC 2.7.1.12
   ATP + D-Gluconate => H+ + ADP + 6-Phospho-D-gluconate  (cytosol)
   Genes: cg2732 or cg3336

19. dihydroxyacetone phosphate phosphatase
   Phosphate + Dihydroxyacetone => H2O + Dihydroxyacetone phosphate  (cytosol)

20. maltose O-acetyltransferase, EC 2.3.1.79
   Acetyl-CoA + Maltose <=> CoA + Acetyl-maltose  (cytosol)
   Genes: cg0180

21. Amylomaltase (maltotriose), EC 2.4.1.25
   Maltose + Maltotriose => D-Glucose + Maltotetraose  (cytosol)
   Genes: cg2523

22. D-glucose O-acetyltransferase, EC 2.3.1.79
   Acetyl-CoA + D-Glucose <=> CoA + acglc-D  (cytosol)
   Genes: cg0180

23. Amylomaltase (maltotetraose), EC 2.4.1.25
   Maltose + Maltotetraose => D-Glucose + Maltopentaose  (cytosol)
   Genes: cg2523

24. Amylomaltase (maltopentaose), EC 2.4.1.25
   Maltose + Maltopentaose => D-Glucose + Maltohexaose  (cytosol)
   Genes: cg2523

25. Amylomaltase (maltohexaose), EC 2.4.1.25
   Maltose + Maltohexaose => D-Glucose + Maltoheptaose  (cytosol)
   Genes: cg2523

26. Methylmalonyl-CoA mutase, EC 5.4.99.2
   Succinyl-CoA => (R)-Methylmalonyl-CoA  (cytosol)
   Genes: cg1725 and cg1726

27. methylmalonate-semialdehyde dehydrogenase, EC 1.2.1.27
   H2O + CoA + NAD+ + 2-Methyl-3-oxopropanoate => Bicarbonate + NADH + Propanoyl-CoA  (cytosol)
   Genes: cg0199 or cg0355

28. 2-methylcitrate synthase, EC 2.3.3.5
   H2O + Oxaloacetate + Propanoyl-CoA <=> CoA + hcat  (cytosol)
   Genes: cg0762

29. N-Acetylneuraminate lyase, EC 4.1.3.3
   N-Acetylneuraminate => Pyruvate + N-Acetyl-D-mannosamine  (cytosol)
   Genes: cg2931

30. methylisocitrate lyase, EC 4.1.3.30
   methylisocitrate <=> Succinate + Pyruvate  (cytosol)
   Genes: cg0760 and cg0797

31. N-acetylmannosamine 6-phosphate epimerase, EC 5.1.3.9
   N-Acetyl-D-mannosamine 6-phosphate <=> N-Acetyl-D-glucosamine 6-phosphate  (cytosol)
   Genes: cg2933

32. N-acetylglucosamine-6-phosphate deacetylase, EC 3.5.1.25
   H2O + N-Acetyl-D-glucosamine 6-phosphate => Acetate + D-Glucosamine 6-phosphate  (cytosol)
   Genes: cg2929

33. glucosamine-6-phosphate deaminase, EC 3.5.99.6
   H2O + D-Glucosamine 6-phosphate => Ammonium + D-Fructose 6-phosphate  (cytosol)
   Genes: cg2928

34. mannose-6-phosphate isomerase, EC 5.3.1.8
   D-Mannose 6-phosphate <=> D-Fructose 6-phosphate  (cytosol)
   Genes: cg0856

35. mannitol-1-phosphate 5-dehydrogenase, EC 1.1.1.17
   H+ + NADH + D-Fructose 6-phosphate => NAD+ + D-Mannitol 1-phosphate  (cytosol)
   Genes: cg0143

36. D-fructose 6-phosphate phosphatase
   H2O + D-Fructose 6-phosphate => Phosphate + D-Fructose  (cytosol)
   Genes: cg0045 or cg0046 or cg2120

37. mannitol 2-dehydrogenase, EC 1.1.1.67
   H+ + NADH + D-Fructose => NAD+ + D-Mannitol  (cytosol)
   Genes: cg0143

38. hexokinase (D-fructose:ATP), EC 2.7.1.4
   ATP + D-Fructose => H+ + ADP + D-Fructose 6-phosphate  (cytosol)

39. xylose isomerase, EC 5.3.1.5
   D-Fructose => D-Glucose  (cytosol)
   Genes: cg0212

40. Phosphofructokinase, EC 2.7.1.11
   ATP + D-Tagatose 6-phosphate => H+ + ADP + D-Tagatose 1,6-biphosphate  (cytosol)
   Genes: cg1409

41. fructose-1-phosphate kinase, EC 2.7.1.56
   ATP + D-Fructose 1-phosphate => H+ + ADP + D-Fructose 1,6-bisphosphate  (cytosol)
   Genes: cg2119

42. phosphomannomutase, EC 5.4.2.8
   D-Mannose 1-phosphate <=> D-Mannose 6-phosphate  (cytosol)
   Genes: cg0788 or cg0854

43. 2-methylcitrate dehydratase, EC 4.2.1.79
   2-Methylcitrate <=> H2O + cis-2-Methylaconitate  (cytosol)
   Genes: cg0759 or cg0796 or cg2796

44. mannose-1-phosphate guanylyltransferase, EC 2.7.7.13
   GTP + D-Mannose 1-phosphate <=> Diphosphate + GDP-D-mannose  (cytosol)
   Genes: cg0849

45. PTS system, sucrose-specific IIA component, EC 2.7.1.69
   H2O [cytosol] + Sucrose [extracellular space] => D-Glucose 6-phosphate [cytosol] + D-Fructose 6-phosphate [cytosol]
   Genes: cg3365

46. alpha,alpha-trehalose-phosphate synthase (UDP-forming), EC 2.4.1.15
   UDPglucose + D-Glucose 6-phosphate => H+ + UDP + alpha,alpha'-Trehalose 6-phosphate  (cytosol)
   Genes: cg2907

47. trehalose-phosphatase, EC 3.1.3.12
   H2O + alpha,alpha'-Trehalose 6-phosphate => Phosphate + Trehalose  (cytosol)
   Genes: cg2909

48. maltose alpha-D-glucosyltransferase, EC 5.4.99.16
   Maltose <=> Trehalose  (cytosol)
   Genes: cg2529

49. trehalose-6-phosphate hydrolase, EC 3.2.1.93
   H2O + alpha,alpha'-Trehalose 6-phosphate => D-Glucose + D-Glucose 6-phosphate  (cytosol)

50. phosphoglucomutase, EC 5.4.2.2
   D-Glucose 1-phosphate <=> D-Glucose 6-phosphate  (cytosol)
   Genes: cg2800

51. beta-fructofuranosidase, EC 3.2.1.26
   H2O + Sucrose 6-phosphate => D-Glucose 6-phosphate + D-Fructose  (cytosol)
   Genes: cg2927 or cg1267

52. glucuronate isomerase (D-glucuronate), EC 5.3.1.12
   D-Glucuronate <=> D-Fructuronate  (cytosol)
   Genes: cg2731

53. adenosine hydrolase, EC 3.2.2.8
   H2O + Adenosine => Adenine + D-Ribose  (cytosol)
   Genes: cg0134 or cg0870 or cg1048

54. ribokinase, EC 2.7.1.15
   ATP + D-Ribose => H+ + ADP + alpha-D-Ribose 5-phosphate  (cytosol)
   Genes: cg1546 and cg2554

55. UDPARA
   H+ + alpha-D-Ribose 5-phosphate + UTP => Diphosphate + udpara  (cytosol)

56. aldehyde dehydrogenase (phenylacetaldehyde, NAD), EC 1.2.1.39
   H2O + NAD+ + Phenylacetaldehyde => 2 H+ + NADH + Phenylacetic acid  (cytosol)
   Genes: cg3096

57. L-arabinose isomerase, EC 5.3.1.4
   L-Arabinose <=> rbl-L  (cytosol)
   Genes: cg1160 or cg3334

58. Carbamate kinase, EC 2.7.2.2
   ATP + CO2 + Ammonium <=> 2 H+ + ADP + Carbamoyl phosphate  (cytosol)

59. 2,3-dehydroadipyl-CoA hydratase, EC 4.2.1.17
   H2O + 2,3-dehydroadipyl-CoA <=> (3S)-3-Hydroxyadipyl-CoA  (cytosol)
   Genes: cg1049

60. Dihydroxyacetone phosphotransferase, EC 2.7.1.121
   Phosphoenolpyruvate + Dihydroxyacetone => Pyruvate + Dihydroxyacetone phosphate  (cytosol)
   Genes: cg1724

61. dihydropteridine reductase (NADH), EC 1.5.1.34
   3 H+ + NADH + 6,7-Dihydropteridine => NAD+ + 5,6,7,8-tetrahydropteridine  (cytosol)
   Genes: cg3141 Closed in the default model.

62. glucarate dehydratase, EC 4.2.1.40
   D-Glucarate => H2O + 5-Dehydro-4-deoxy-D-glucarate  (cytosol)
   Genes: cg0502

63. HSST_2
   Succinyl-CoA + L-Homoserine => CoA + O-Succinyl-L-homoserine  (cytosol)

64. Acetyl-CoA:hexanoate-CoA transferase, EC 2.8.3.8
   Acetyl-CoA + Hexanoate (n-C6:0) => Acetate + Hexanoyl-CoA (n-C6:0CoA)  (cytosol)
   Genes: cg2840 and cg2592

65. Lyxose isomerase, EC 5.3.1.-
   L-Lyxose => L-Xylulose  (cytosol)
   Genes: cg2704

66. Phosphoglycolate phosphatase, EC 3.1.3.18
   H2O + 2-Phosphoglycolate => Phosphate + Glycolate  (cytosol)
   Genes: cg2458 or cg1653

67. PPASUCC
   Oxaloacetate + Propionate (n-C3:0) => Succinate + Pyruvate  (cytosol)

68. UDP-N-acetyl-D-glucosamine pyrophosphohydrolase, EC 3.6.1.45
   H2O + UDP-N-acetyl-D-glucosamine => 2 H+ + N-Acetyl-D-glucosamine 1-phosphate + UMP  (cytosol)

69. UDPglucose pyrophosphohydrolase, EC 3.6.1.45
   H2O + UDPglucose => 2 H+ + D-Glucose 1-phosphate + UMP  (cytosol)
   Genes: cg0334 or cg3232

70. UDP-D-glucuronate pyrophosphohydrolase, EC 3.6.1.45
   H2O + UDP-D-glucuronate => 2 H+ + UMP + D-Glucuronate 1-phosphate  (cytosol)

71. xylose isomerase, EC 5.3.1.5
   D-Xylose <=> D-Xylulose  (cytosol)
   Genes: cg0212

72. xylulokinase, EC 2.7.1.17
   ATP + D-Xylulose => H+ + ADP + D-Xylulose 5-phosphate  (cytosol)
   Genes: cg0147

73. galactokinase, EC 2.7.1.6
   ATP + D-Galactose => H+ + ADP + alpha-D-Galactose 1-phosphate  (cytosol)
   Genes: cg2452